Exchange and demand reactions in Limosilactobacillus reuteri
Subsystem of Lreu_20_2 (Lactobacillus_reuteri_MM41A_GEM), a genome-scale metabolic model of Limosilactobacillus reuteri. It holds 105 reactions.

Boundary reactions, extracellular space, leaves the system: 2 Aminoethyl phosphonate; 2 hydroxy 3 methyl butanoate; 2 hydroxy 3 methyl pentanoate; L 2 hydroxyisocaproate; 2 methyl butanoic acid; 2 methylbutyraldehyde; 2 methylpropanoic acid; 3 methylbutanoic acid; 3 methylbutanal; 4-Aminobutanoate; Acetate; Acetaldehyde; N Acetyl D galactosamine; N-Acetyl-D-glucosamine; N-Acetyl-D-mannosamine; R Acetoin; 2-Oxoglutarate; D-Alanine; L-Asparagine; R R 2 3 Butanediol; Benzaldehyde; Cellobiose; Methanethiol; Choline; Citrate; Diacetyl; Ethanol; Folate; Formate; D-Fructose; D-Galactose; Galactitol; Glycolaldehyde; D Gluconate; L-Glutamine; Glycine betaine; Glycerol 3-phosphate; Glycerol; Hydrogen sulfide; Hypoxanthine; L-Lactate; Lactose; L-Malate; D-Mannose; D-Methionine; D-Mannitol; NMN; O2; L Ornithine; Phenylacetaldehyde; Phenylethyl alcohol; Diphosphate; L-Proline; Putrescine; Pyruvate; D-Ribose; D-Sorbitol; D-Serine; Sulfate; Spermidine; Succinate; Sucrose; Trehalose; L-Tyrosine.
Boundary reactions, extracellular space, both ways: 4-Aminobenzoate; L-Aspartate; CO2; Fe2+; Iron (Fe3+); Guanine; H2O; H+; Inosine; Mn2+; Nicotinate; Ammonium; Orotate; L-Phenylalanine; Phosphate; (R)-Pantothenate; Riboflavin; Thiamin; Uracil; Xanthine; Zinc.
Boundary reactions, default, both ways: Adenine; Thymidine.
Boundary reactions, extracellular space, enters the system: L-Alanine; L-Arginine; L-Cysteine; D-Glucose; Glycine; L-Histidine; L-Isoleucine; L-Leucine; L-Lysine; L-Methionine; L-Serine; L-Threonine; L-Valine.
Boundary reactions, default, leaves the system: Dihydroxyacetone; Deoxyribose; Maltose.
Boundary reactions, default, enters the system: L-Glutamate.
Boundary reactions, extracellular space, closed by default: L-Tryptophan.